Shewanella_baltica_S15_bc12_testmultiplegenomes (TheMEMOLab/SalmonMicrobialGenomeAtlas_SMGA): Phenylalanine metabolism
Organism: Shewanella baltica
6 reactions and 14 genes.
The model file names no subsystems; reactions are grouped by the subsystem or pathway that their identifiers have in BiGG, VMH, KEGG or MetaCyc, so a group may be only a fragment of its pathway.

1. acetaldehyde NAD plus oxidoreductase CoA acetylating (R_rxn00171), EC 1.2.1.10
   NAD+ + CoA + Acetaldehyde <-> H+ + NADH + Acetyl-CoA  (cytosol)
   Genes: (Shewanella_baltica_S15_bc12__testmultiplegenomes.RAST.CDS.2032 or Shewanella_baltica_S15_bc12__testmultiplegenomes.RAST.CDS.3221 or Shewanella_baltica_S15_bc12__testmultiplegenomes.RAST.CDS.2462) or Shewanella_baltica_S15_bc12__testmultiplegenomes.RAST.CDS.2032

2. L Phenylalanine 2 oxoglutarate aminotransferase (R_rxn00493), EC 2.6.1.1, 2.6.1.5, 2.6.1.57
   2-Oxoglutarate + L-Phenylalanine <-> L-Glutamate + Phenylpyruvate  (cytosol)
   Genes: Shewanella_baltica_S15_bc12__testmultiplegenomes.RAST.CDS.2187 or Shewanella_baltica_S15_bc12__testmultiplegenomes.RAST.CDS.2520 or (Shewanella_baltica_S15_bc12__testmultiplegenomes.RAST.CDS.3524 or Shewanella_baltica_S15_bc12__testmultiplegenomes.RAST.CDS.2374 or Shewanella_baltica_S15_bc12__testmultiplegenomes.RAST.CDS.2187 or Shewanella_baltica_S15_bc12__testmultiplegenomes.RAST.CDS.2472)

3. Phenylpyruvate oxygen oxidoreductase hydroxylating decarboxylating (R_rxn00999), EC 1.13.11.27
   O2 + Phenylpyruvate -> CO2 + 2-Hydroxyphenylacetate  (cytosol)
   Genes: Shewanella_baltica_S15_bc12__testmultiplegenomes.RAST.CDS.2734

4. L Phenylalanine tetrahydrobiopterin oxygen oxidoreductase 4 hydroxylating (R_rxn01315), EC 1.14.16.1
   O2 + L-Phenylalanine + Tetrahydrobiopterin -> H2O + L-Tyrosine + 6,7-Dihydrobiopterin  (cytosol)
   Genes: Shewanella_baltica_S15_bc12__testmultiplegenomes.RAST.CDS.1508

5. R02601 (R_rxn01893), EC 4.2.1.80
   H2O + 2-Oxopent-4-enoate -> 4-Hydroxy-2-oxopentanoate  (cytosol)
   Genes: Shewanella_baltica_S15_bc12__testmultiplegenomes.RAST.CDS.1416 or Shewanella_baltica_S15_bc12__testmultiplegenomes.RAST.CDS.4065

6. S 3 hydroxyacyl CoA NAD plus oxidoreductase (R_rxn04750), EC 1.1.1.157, 1.1.1.35
   4 H+ + NAD+ + (3S)-3-Hydroxyadipyl-CoA <-> NADH + 3-Oxoadipyl-CoA  (cytosol)
   Genes: Shewanella_baltica_S15_bc12__testmultiplegenomes.RAST.CDS.18 or Shewanella_baltica_S15_bc12__testmultiplegenomes.RAST.CDS.2870